Path2Models BMID000000142207: genome-scale metabolic model of Anabaena sp. 90
Generated automatically from KEGG and MetaCyc with the SuBliMinaL Toolbox for the Path2Models project (PMID 24180668). The file also holds 872 placeholder transport steps without genes, one for each metabolite, which are not listed.

The model has 807 reactions, 1686 metabolites and 529 genes. Metabolites by compartment: intracellular 827, extracellular 826, biomass 33.
The model assigns no subsystems; reactions are grouped by the KEGG pathway of their KEGG reaction, so a group may be only a fragment of its pathway. Arrows are two-way because the pipeline did not curate directions.

Subsystems (reactions, genes):
- Purine metabolism: 66, 56
- Porphyrin and chlorophyll metabolism: 55, 47
- Fatty acid biosynthesis: 44, 16
- Arginine and proline metabolism: 38, 24
- Pyrimidine metabolism: 35, 37
- Amino sugar and nucleotide sugar metabolism: 32, 31
- Glycolysis / Gluconeogenesis: 31, 34
- Alanine, aspartate and glutamate metabolism: 30, 26
- Phenylalanine, tyrosine and tryptophan biosynthesis: 29, 22
- Ubiquinone and other terpenoid-quinone biosynthesis: 26, 20
- One carbon pool by folate: 25, 13
- Folate biosynthesis: 25, 17
- Pyruvate metabolism: 24, 30
- Citrate cycle (TCA cycle): 23, 17
- Glycine, serine and threonine metabolism: 23, 21
- Aminoacyl-tRNA biosynthesis: 23, 25
- Carotenoid biosynthesis: 21, 8
- Cysteine and methionine metabolism: 20, 22
- Valine, leucine and isoleucine biosynthesis: 20, 13
- Carbon fixation in photosynthetic organisms: 19, 21
- Pantothenate and CoA biosynthesis: 19, 15
- Methane metabolism: 18, 32
- Carbon fixation pathways in prokaryotes: 18, 31
- Glyoxylate and dicarboxylate metabolism: 18, 19
- Terpenoid backbone biosynthesis: 18, 12
- Pentose phosphate pathway: 17, 16
- Reactions with no subsystem: 17, 26
- Starch and sucrose metabolism: 15, 15
- Peptidoglycan biosynthesis: 14, 11
- Biotin metabolism: 14, 12
- Fructose and mannose metabolism: 13, 11
- Lysine biosynthesis: 13, 13
- Nicotinate and nicotinamide metabolism: 13, 12
- Nitrogen metabolism: 12, 12
- Glycerophospholipid metabolism: 11, 9
- Histidine metabolism: 10, 10
- Glutathione metabolism: 9, 9
- Glycerolipid metabolism: 9, 8
- Riboflavin metabolism: 9, 5
- Biosynthesis of unsaturated fatty acids: 8, 10
- Tyrosine metabolism: 8, 5
- Sulfur metabolism: 8, 9
- Phenylalanine metabolism: 8, 6
- Lipopolysaccharide biosynthesis: 8, 7
- Thiamine metabolism: 8, 9
- Vitamin B6 metabolism: 8, 5
- Galactose metabolism: 7, 7
- Propanoate metabolism: 7, 9
- D-Glutamine and D-glutamate metabolism: 7, 7
- Valine, leucine and isoleucine degradation: 6, 5
- Butanoate metabolism: 6, 12
- Chlorocyclohexane and chlorobenzene degradation: 6, 1
- Streptomycin biosynthesis: 6, 13
- Lipoic acid metabolism: 6, 4
- C5-Branched dibasic acid metabolism: 5, 9
- Selenocompound metabolism: 5, 4
- Inositol phosphate metabolism: 4, 3
- Tropane, piperidine and pyridine alkaloid biosynthesis: 4, 3
- Polyketide sugar unit biosynthesis: 4, 8
- Sesquiterpenoid and triterpenoid biosynthesis: 4, 2
- Cyanoamino acid metabolism: 3, 6
- Taurine and hypotaurine metabolism: 3, 5
- Isoquinoline alkaloid biosynthesis: 3, 3
- beta-Alanine metabolism: 3, 3
- Sphingolipid metabolism: 3, 2
- Pentose and glucuronate interconversions: 2, 2
- Styrene degradation: 2, 1
- Fluorobenzoate degradation: 2, 1
- D-Alanine metabolism: 2, 3
- Toluene degradation: 2, 1
- Aminobenzoate degradation: 2, 2
- Steroid biosynthesis: 2, 1
- Ascorbate and aldarate metabolism: 1, 1
- Biosynthesis of siderophore group nonribosomal peptides: 1, 1
- Atrazine degradation: 1, 3
- Novobiocin biosynthesis: 1, 2
- Benzoxazinoid biosynthesis: 1, 1
- Butirosin and neomycin biosynthesis: 1, 3
- Biosynthesis of vancomycin group antibiotics: 1, 2
- Tetracycline biosynthesis: 1, 4
- Aflatoxin biosynthesis: 1, 4
- Glucosinolate biosynthesis: 1, 1
- Fatty acid elongation: 1, 1
- Fatty acid degradation: 1, 1
- Zeatin biosynthesis: 1, 1
- N-Glycan biosynthesis: 1, 3
- Xylene degradation: 1, 1
- Benzoate degradation: 1, 1
- Dioxin degradation: 1, 1
- Phosphonate and phosphinate metabolism: 1, 1
- Biosynthesis of ansamycins: 1, 1
- Chloroalkane and chloroalkene degradation: 1, 4
- Nitrotoluene degradation: 1, 2

Biomass reaction BIOMASS_REACTION: glycine + L-tyrosine zwitterion + L-aspartate(1-) + L-lysinium(1+) + L-threonine zwitterion + L-isoleucine zwitterion + L-leucine zwitterion + L-valine zwitterion + L-argininium(1+) + L-asparagine zwitterion + glutamate(1-) + L-glutamine zwitterion + L-proline + L-histidine zwitterion + L-alanine zwitterion + L-serine + L-cysteine zwitterion + L-methionine zwitterion + L-phenylalanine + L-tryptophan zwitterion + AMP + GMP(3-) + CMP + UMP(2-) + dAMP + dGMP(2-) + dCMP(2-) + dTMP + glycogen + ATP => ADP + phosphate + biomass